One subsystem of AGORA2 Clostridium perfringens C str JGS1495, a genome-scale metabolic model of Clostridium perfringens C str JGS1495, version 2.01: 9 reactions and 11 genes.

1. acyl-carrier protein synthase, EC 2.7.8.7
   apoprotein + CoA -> acyl carrier protein + H+ + adenosine 3,5-bismonophosphate(4-)  (cytosol)
   Genes: CPC_RS10445 or (WP_003451382.1 or CPC_RS07860)

2. Pantothenate Kinase, EC 2.7.1.33
   ATP + (R)-Pantothenate -> D-4-Phosphopantothenate + ADP + H+  (cytosol)
   Genes: CPC_RS05550

3. Phosphopantothenate-Cysteine Ligase, EC 6.3.2.-, 6.3.2.5
   D-4-Phosphopantothenate + ATP + L-cysteine -> N-((R)-4-Phosphopantothenoyl)-L-cysteine + AMP + H+ + Diphosphate  (cytosol)
   Genes: CPC_RS02870

4. Phosphopantothenoylcysteine Decarboxylase, EC 4.1.1.36
   N-((R)-4-Phosphopantothenoyl)-L-cysteine + H+ -> CO2 + Pantetheine 4-phosphate  (cytosol)
   Genes: (CPC_RS02870 or WP_004455762.1) and CPC_RS02870

5. Phosphopantetheine Adenylyltransferase (Ec 2.7.7.3)
   ATP + H+ + Pantetheine 4-phosphate -> Dephospho-CoA + Diphosphate  (cytosol)
   Genes: CPC_RS02955 or coaD

6. Dephospho Coenzyme A Kinase, EC 2.7.1.24
   ATP + Dephospho-CoA -> ADP + CoA + H+  (cytosol)
   Genes: CPC_RS07950 or WP_003451160.1

7. (R)-4-Phosphopantothenate:L-Cysteine Ligase Ec:6.3.2.5
   D-4-Phosphopantothenate + CTP + L-cysteine -> N-((R)-4-Phosphopantothenoyl)-L-cysteine + CMP + H+ + Diphosphate  (cytosol)
   Genes: CPC_RS02870

8. 2 dehydropantoate formaldehyde lyase 3 methyl 2 oxobutanoate forming
   2-Dehydropantoate <-> 3-methyl-2-oxobutanoate + formaldehyde  (cytosol)
   Genes: CPC_RS12720

9. 3-methyl-2-oxobutanoate hydroxymethyltransferase, EC 2.1.2.11
   3-methyl-2-oxobutanoate + H2O + 5,10-Methylenetetrahydrofolate -> 2-Dehydropantoate + 5,6,7,8-Tetrahydrofolate  (cytosol)
   Genes: CPC_RS12720

Subsystem: CoA synthesis